# Fatty acid metabolism - Rickettsia rickettsii Iowa
KEGG pathway rrj01212
Organism: Rickettsia rickettsii Iowa (Prokaryotes > Bacteria > Alphaproteobacteria > Rickettsia)
The steps and any description are KEGG's general ones. This genome's genes are matched to them by orthology.
Class: Pathway map

[Fatty acid biosynthesis, elongation (module M00083, complete in this genome)]
1) Acetyl-[acyl-carrier protein] + Malonyl-[acyl-carrier protein] => Acetoacetyl-[acp]. Acetyl-[acyl-carrier protein] + Malonyl-[acyl-carrier protein] <=> Acetoacetyl-[acp] + CO2 + Acyl-carrier protein (R04355, EC 2.3.1.179). Catalysed by 3-oxoacyl-[acyl-carrier-protein] synthase II: RrIowa_1394.
2) Acetoacetyl-[acp] => (3R)-3-Hydroxybutanoyl-[acyl-carrier protein]. (3R)-3-Hydroxybutanoyl-[acyl-carrier protein] + NADP+ <=> Acetoacetyl-[acp] + NADPH + H+ (R04533, EC 1.1.1.100). Catalysed by 3-oxoacyl-[acyl-carrier protein] reductase: RrIowa_1392.
3) (3R)-3-Hydroxybutanoyl-[acyl-carrier protein] => But-2-enoyl-[acyl-carrier protein]. (3R)-3-Hydroxybutanoyl-[acyl-carrier protein] <=> But-2-enoyl-[acyl-carrier protein] + H2O (R04428, EC 4.2.1.59). Catalysed by 3-hydroxyacyl-[acyl-carrier-protein] dehydratase: RrIowa_0008.
4) But-2-enoyl-[acyl-carrier protein] => Butyryl-[acp]. Butyryl-[acp] + NAD+ <=> But-2-enoyl-[acyl-carrier protein] + NADH + H+ (R04429, EC 1.3.1.9). Catalysed by enoyl-[acyl-carrier protein] reductase I: RrIowa_0588. Alternatively: Butyryl-[acp] + NADP+ <=> But-2-enoyl-[acyl-carrier protein] + NADPH + H+ (R04430, EC 1.3.1.10). Catalysed by enoyl-[acyl-carrier protein] reductase I: RrIowa_0588.
5) Butyryl-[acp] + Malonyl-[acyl-carrier protein] => 3-Oxohexanoyl-[acp]. Butyryl-[acp] + Malonyl-[acyl-carrier protein] <=> 3-Oxohexanoyl-[acp] + CO2 + Acyl-carrier protein (R04952, EC 2.3.1.179). Catalysed by 3-oxoacyl-[acyl-carrier-protein] synthase II: RrIowa_1394.
6) 3-Oxohexanoyl-[acp] => (3R)-3-Hydroxyhexanoyl-[acyl-carrier protein]. (3R)-3-Hydroxyhexanoyl-[acyl-carrier protein] + NADP+ <=> 3-Oxohexanoyl-[acp] + NADPH + H+ (R04953, EC 1.1.1.100). Catalysed by 3-oxoacyl-[acyl-carrier protein] reductase: RrIowa_1392.
7) (3R)-3-Hydroxyhexanoyl-[acyl-carrier protein] => trans-Hex-2-enoyl-[acp]. (3R)-3-Hydroxyhexanoyl-[acyl-carrier protein] <=> trans-Hex-2-enoyl-[acp] + H2O (R04954, EC 4.2.1.59). Catalysed by 3-hydroxyacyl-[acyl-carrier-protein] dehydratase: RrIowa_0008.
8) trans-Hex-2-enoyl-[acp] => Hexanoyl-[acp]. Hexanoyl-[acp] + NAD+ <=> trans-Hex-2-enoyl-[acp] + NADH + H+ (R04955, EC 1.3.1.9). Catalysed by enoyl-[acyl-carrier protein] reductase I: RrIowa_0588. Alternatively: Hexanoyl-[acp] + NADP+ <=> trans-Hex-2-enoyl-[acp] + NADPH + H+ (R04956, EC 1.3.1.10). Catalysed by enoyl-[acyl-carrier protein] reductase I: RrIowa_0588.
9) Hexanoyl-[acp] + Malonyl-[acyl-carrier protein] => 3-Oxooctanoyl-[acp]. Hexanoyl-[acp] + Malonyl-[acyl-carrier protein] <=> 3-Oxooctanoyl-[acp] + CO2 + Acyl-carrier protein (R04957, EC 2.3.1.179). Catalysed by 3-oxoacyl-[acyl-carrier-protein] synthase II: RrIowa_1394.
10) 3-Oxooctanoyl-[acp] => (3R)-3-Hydroxyoctanoyl-[acyl-carrier protein]. (3R)-3-Hydroxyoctanoyl-[acyl-carrier protein] + NADP+ <=> 3-Oxooctanoyl-[acp] + NADPH + H+ (R04536, EC 1.1.1.100). Catalysed by 3-oxoacyl-[acyl-carrier protein] reductase: RrIowa_1392.
11) (3R)-3-Hydroxyoctanoyl-[acyl-carrier protein] => trans-Oct-2-enoyl-[acp]. (3R)-3-Hydroxyoctanoyl-[acyl-carrier protein] <=> trans-Oct-2-enoyl-[acp] + H2O (R04537, EC 4.2.1.59). Catalysed by 3-hydroxyacyl-[acyl-carrier-protein] dehydratase: RrIowa_0008.
12) trans-Oct-2-enoyl-[acp] => Octanoyl-[acp]. Octanoyl-[acp] + NAD+ <=> trans-Oct-2-enoyl-[acp] + NADH + H+ (R04958, EC 1.3.1.9). Catalysed by enoyl-[acyl-carrier protein] reductase I: RrIowa_0588. Alternatively: Octanoyl-[acp] + NADP+ <=> trans-Oct-2-enoyl-[acp] + NADPH + H+ (R04959, EC 1.3.1.10). Catalysed by enoyl-[acyl-carrier protein] reductase I: RrIowa_0588.
13) Octanoyl-[acp] + Malonyl-[acyl-carrier protein] => 3-Oxodecanoyl-[acp]. Octanoyl-[acp] + Malonyl-[acyl-carrier protein] <=> 3-Oxodecanoyl-[acp] + CO2 + Acyl-carrier protein (R04960, EC 2.3.1.179). Catalysed by 3-oxoacyl-[acyl-carrier-protein] synthase II: RrIowa_1394.
14) 3-Oxodecanoyl-[acp] => (3R)-3-Hydroxydecanoyl-[acyl-carrier protein]. (3R)-3-Hydroxydecanoyl-[acyl-carrier protein] + NADP+ <=> 3-Oxodecanoyl-[acp] + NADPH (R04534, EC 1.1.1.100). Catalysed by 3-oxoacyl-[acyl-carrier protein] reductase: RrIowa_1392.
15) (3R)-3-Hydroxydecanoyl-[acyl-carrier protein] => trans-Dec-2-enoyl-[acp]. (3R)-3-Hydroxydecanoyl-[acyl-carrier protein] <=> trans-Dec-2-enoyl-[acp] + H2O (R04535, EC 4.2.1.59). Catalysed by 3-hydroxyacyl-[acyl-carrier-protein] dehydratase: RrIowa_0008.
16) trans-Dec-2-enoyl-[acp] => Decanoyl-[acp]. Decanoyl-[acp] + NAD+ <=> trans-Dec-2-enoyl-[acp] + NADH + H+ (R04961, EC 1.3.1.9). Catalysed by enoyl-[acyl-carrier protein] reductase I: RrIowa_0588. Alternatively: Decanoyl-[acp] + NADP+ <=> trans-Dec-2-enoyl-[acp] + NADPH + H+ (R04962, EC 1.3.1.10). Catalysed by enoyl-[acyl-carrier protein] reductase I: RrIowa_0588.
17) Decanoyl-[acp] + Malonyl-[acyl-carrier protein] => 3-Oxododecanoyl-[acp]. Decanoyl-[acp] + Malonyl-[acyl-carrier protein] <=> 3-Oxododecanoyl-[acp] + CO2 + Acyl-carrier protein (R04963, EC 2.3.1.179). Catalysed by 3-oxoacyl-[acyl-carrier-protein] synthase II: RrIowa_1394.
18) 3-Oxododecanoyl-[acp] => (3R)-3-Hydroxydodecanoyl-[acyl-carrier protein]. (3R)-3-Hydroxydodecanoyl-[acyl-carrier protein] + NADP+ <=> 3-Oxododecanoyl-[acp] + NADPH + H+ (R04964, EC 1.1.1.100). Catalysed by 3-oxoacyl-[acyl-carrier protein] reductase: RrIowa_1392.
19) (3R)-3-Hydroxydodecanoyl-[acyl-carrier protein] => trans-Dodec-2-enoyl-[acp]. (3R)-3-Hydroxydodecanoyl-[acyl-carrier protein] <=> trans-Dodec-2-enoyl-[acp] + H2O (R04965, EC 4.2.1.59). Catalysed by 3-hydroxyacyl-[acyl-carrier-protein] dehydratase: RrIowa_0008.
20) trans-Dodec-2-enoyl-[acp] => Dodecanoyl-[acyl-carrier protein]. Dodecanoyl-[acyl-carrier protein] + NAD+ <=> trans-Dodec-2-enoyl-[acp] + NADH + H+ (R04724, EC 1.3.1.9). Catalysed by enoyl-[acyl-carrier protein] reductase I: RrIowa_0588. Alternatively: Dodecanoyl-[acyl-carrier protein] + NADP+ <=> trans-Dodec-2-enoyl-[acp] + NADPH + H+ (R04725, EC 1.3.1.10). Catalysed by enoyl-[acyl-carrier protein] reductase I: RrIowa_0588.
21) Dodecanoyl-[acyl-carrier protein] + Malonyl-[acyl-carrier protein] => 3-Oxotetradecanoyl-[acp]. Dodecanoyl-[acyl-carrier protein] + Malonyl-[acyl-carrier protein] <=> 3-Oxotetradecanoyl-[acp] + CO2 + Acyl-carrier protein (R04726, EC 2.3.1.179). Catalysed by 3-oxoacyl-[acyl-carrier-protein] synthase II: RrIowa_1394.
22) 3-Oxotetradecanoyl-[acp] => (3R)-3-Hydroxytetradecanoyl-[acyl-carrier protein]. (3R)-3-Hydroxytetradecanoyl-[acyl-carrier protein] + NADP+ <=> 3-Oxotetradecanoyl-[acp] + NADPH + H+ (R04566, EC 1.1.1.100). Catalysed by 3-oxoacyl-[acyl-carrier protein] reductase: RrIowa_1392.
23) (3R)-3-Hydroxytetradecanoyl-[acyl-carrier protein] => trans-Tetradec-2-enoyl-[acp]. (3R)-3-Hydroxytetradecanoyl-[acyl-carrier protein] <=> trans-Tetradec-2-enoyl-[acp] + H2O (R04568, EC 4.2.1.59). Catalysed by 3-hydroxyacyl-[acyl-carrier-protein] dehydratase: RrIowa_0008.
24) trans-Tetradec-2-enoyl-[acp] => Tetradecanoyl-[acp]. Tetradecanoyl-[acp] + NAD+ <=> trans-Tetradec-2-enoyl-[acp] + NADH + H+ (R04966, EC 1.3.1.9). Catalysed by enoyl-[acyl-carrier protein] reductase I: RrIowa_0588. Alternatively: Tetradecanoyl-[acp] + NADP+ <=> trans-Tetradec-2-enoyl-[acp] + NADPH + H+ (R04967, EC 1.3.1.10). Catalysed by enoyl-[acyl-carrier protein] reductase I: RrIowa_0588.
25) Tetradecanoyl-[acp] + Malonyl-[acyl-carrier protein] => 3-Oxohexadecanoyl-[acp]. Tetradecanoyl-[acp] + Malonyl-[acyl-carrier protein] <=> 3-Oxohexadecanoyl-[acp] + CO2 + Acyl-carrier protein (R04968, EC 2.3.1.179). Catalysed by 3-oxoacyl-[acyl-carrier-protein] synthase II: RrIowa_1394.
26) 3-Oxohexadecanoyl-[acp] => (3R)-3-Hydroxypalmitoyl-[acyl-carrier protein]. (3R)-3-Hydroxypalmitoyl-[acyl-carrier protein] + NADP+ <=> 3-Oxohexadecanoyl-[acp] + NADPH + H+ (R04543, EC 1.1.1.100). Catalysed by 3-oxoacyl-[acyl-carrier protein] reductase: RrIowa_1392.
27) (3R)-3-Hydroxypalmitoyl-[acyl-carrier protein] => trans-Hexadec-2-enoyl-[acp]. (3R)-3-Hydroxypalmitoyl-[acyl-carrier protein] <=> trans-Hexadec-2-enoyl-[acp] + H2O (R04544, EC 4.2.1.59). Catalysed by 3-hydroxyacyl-[acyl-carrier-protein] dehydratase: RrIowa_0008.
28) trans-Hexadec-2-enoyl-[acp] => Hexadecanoyl-[acp]. Hexadecanoyl-[acp] + NAD+ <=> trans-Hexadec-2-enoyl-[acp] + NADH + H+ (R04969, EC 1.3.1.9). Catalysed by enoyl-[acyl-carrier protein] reductase I: RrIowa_0588. Alternatively: Hexadecanoyl-[acp] + NADP+ <=> trans-Hexadec-2-enoyl-[acp] + NADPH + H+ (R04970, EC 1.3.1.10). Catalysed by enoyl-[acyl-carrier protein] reductase I: RrIowa_0588.

[Fatty acid biosynthesis, initiation (module M00082, partly present)]
1) Acetyl-CoA => Malonyl-CoA. Reaction R00742. No gene is listed for this step.
2) Malonyl-CoA => Malonyl-[acyl-carrier protein]. Malonyl-CoA + Acyl-carrier protein <=> CoA + Malonyl-[acyl-carrier protein] (R01626, EC 2.3.1.39). Catalysed by [acyl-carrier-protein] S-malonyltransferase: RrIowa_1330.
3) From the substrate of step 1: Acetyl-CoA => Acetyl-[acyl-carrier protein]. Reaction R01624. No gene is listed for this step.
4) Acetyl-[acyl-carrier protein] + Malonyl-[acyl-carrier protein] => Acetoacetyl-[acp]. Reaction R04355 (RrIowa_1394), as in step 1 of module M00083.
Alternative to steps 3-4: Acetyl-CoA + Malonyl-[acyl-carrier protein] => Acetoacetyl-[acp]. Acetyl-CoA + Malonyl-[acyl-carrier protein] <=> Acetoacetyl-[acp] + CoA + CO2 (R10707, EC 2.3.1.180). Catalysed by 3-oxoacyl-[acyl-carrier-protein] synthase III: RrIowa_1407.

[Further reactions]
Hexadecanoyl-[acp] => 3-Oxostearoyl-[acp]. Hexadecanoyl-[acp] + Malonyl-[acyl-carrier protein] <=> 3-Oxostearoyl-[acp] + Acyl-carrier protein + CO2 (R07762, EC 2.3.1.179). Catalysed by 3-oxoacyl-[acyl-carrier-protein] synthase II: RrIowa_1394.
3-Oxostearoyl-[acp] => (3R)-3-Hydroxyoctadecanoyl-[acyl-carrier protein]. 3-Oxostearoyl-[acp] + NADPH + H+ <=> (3R)-3-Hydroxyoctadecanoyl-[acyl-carrier protein] + NADP+ (R07763, EC 1.1.1.100). Catalysed by 3-oxoacyl-[acyl-carrier protein] reductase: RrIowa_1392.
(3R)-3-Hydroxyoctadecanoyl-[acyl-carrier protein] => (2E)-Octadecenoyl-[acp]. (3R)-3-Hydroxyoctadecanoyl-[acyl-carrier protein] <=> (2E)-Octadecenoyl-[acp] + H2O (R07764, EC 2.3.1.-, 4.2.1.-). Catalysed by 3-hydroxyacyl-[acyl-carrier-protein] dehydratase: RrIowa_0008.
(2E)-Octadecenoyl-[acp] => Octadecanoyl-[acyl-carrier protein]. (2E)-Octadecenoyl-[acp] + NADH + H+ <=> Octadecanoyl-[acyl-carrier protein] + NAD+ (R07765, EC 1.3.1.9). Catalysed by enoyl-[acyl-carrier protein] reductase I: RrIowa_0588.
Links Stearoyl-CoA and Oleoyl-CoA. Stearoyl-CoA + 2 Ferrocytochrome b5 + Oxygen + 2 H+ <=> Oleoyl-CoA + 2 Ferricytochrome b5 + 2 H2O (R02222, EC 1.14.19.1). Catalysed by stearoyl-CoA desaturase (Delta-9 desaturase): RrIowa_0082.

[Modules complete in this genome]
Fatty acid biosynthesis, elongation (M00083)
